Lysine biosynthesis in an organism or community that the file does not name
Subsystem of unknown_taxon_SEED_model (freiburgermsu/CommScores), a genome-scale metabolic model of an organism or community that the file does not name. It holds 12 reactions and 21 genes.
The model file names no subsystems; reactions are grouped by the subsystem or pathway that their identifiers have in BiGG, VMH, KEGG or MetaCyc, so a group may be only a fragment of its pathway.

- 2-Oxoglutarate + N-Succinyl-L-2,6-diaminopimelate ⇌ L-Glutamate + N-Succinyl-L-2-amino-6-oxopimelate in the cytosol. N Succinyl L 2 6 diaminoheptanedioate 2 oxoglutarate amino transferase (EC 2.6.1.17), encoded by PR2_S17_assembly.RAST.CDS.3298.
- H2O + N-Succinyl-L-2,6-diaminopimelate ⇌ Succinate + LL-2,6-Diaminopimelate in the cytosol. N-Succinyl-LL-2,6-diaminoheptanedioate amidohydrolase (EC 3.5.1.18), encoded by PR2_S17_assembly.RAST.CDS.3288 or PR2_S17_assembly.RAST.CDS.3288_mRNA.
- LL-2,6-Diaminopimelate ⇌ meso-2,6-Diaminopimelate in the cytosol. LL-2,6-Diaminoheptanedioate 2-epimerase (EC 5.1.1.7), encoded by PR2_S17_assembly.RAST.CDS.1228 or PR2_S17_assembly.RAST.CDS.1228_mRNA or PR2_S17_assembly.RAST.CDS.4173 or PR2_S17_assembly.RAST.CDS.4173_mRNA.
- ATP + meso-2,6-Diaminopimelate + UDP-N-acetylmuramoyl-L-alanyl-D-glutamate → ADP + Phosphate + H+ + UDP-N-acetylmuramoyl-L-alanyl-D-gamma-glutamyl-meso-2-6-diaminopimelate in the cytosol. UDP N acetylmuramoyl L alanyl D glutamate L meso 2 6 diaminoheptanedioate gamma ligase ADP forming (EC 6.3.2.13), encoded by PR2_S17_assembly.RAST.CDS.5187 or PR2_S17_assembly.RAST.CDS.5187_mRNA.
- ATP + Ala-Ala + UDP-N-acetylmuramoyl-L-alanyl-D-gamma-glutamyl-meso-2-6-diaminopimelate → ADP + Phosphate + H+ + UDP-N-acetylmuramoyl-L-alanyl-D-glutamyl-6-carboxy-L-lysyl-D-alanyl- D-alanine in the cytosol. UDP N acetylmuramoyl L alanyl D glutamyl meso 2 6 diaminoheptanedioate D alanyl D alanine ligaseADP forming (EC 6.3.2.10, 6.3.2.15), encoded by PR2_S17_assembly.RAST.CDS.5188 or PR2_S17_assembly.RAST.CDS.5188_mRNA.
- H+ + meso-2,6-Diaminopimelate → CO2 + L-Lysine in the cytosol. meso 2 6 diaminoheptanedioate carboxy lyase L lysine forming (EC 4.1.1.20), encoded by PR2_S17_assembly.RAST.CDS.1229 or PR2_S17_assembly.RAST.CDS.1229_mRNA.
- Pyruvate + L-Aspartate4-semialdehyde → H2O + H+ + (2S,4S)-4-Hydroxy-2,3,4,5-tetrahydrodipicolinate in the cytosol. L-aspartate-4-semialdehyde hydro-lyase [adding pyruvate and cyclizing; (2S,4S)-4-hydroxy-2,3,4,5-tetrahydrodipicolinate-forming] (EC 4.3.3.7), encoded by (PR2_S17_assembly.RAST.CDS.4535 or PR2_S17_assembly.RAST.CDS.4535_mRNA) and (PR2_S17_assembly.RAST.CDS.4591 or PR2_S17_assembly.RAST.CDS.4591_mRNA).
- H2O + NADP + tetrahydrodipicolinate ⇌ NADPH + H+ + (2S,4S)-4-Hydroxy-2,3,4,5-tetrahydrodipicolinate in the cytosol. 2,3,4,5-tetrahydrodipicolinate:NADP+ 4-oxidoreductase, encoded by PR2_S17_assembly.RAST.CDS.2867 or PR2_S17_assembly.RAST.CDS.2867_mRNA.
- H2O + NAD + tetrahydrodipicolinate ⇌ NADH + H+ + (2S,4S)-4-Hydroxy-2,3,4,5-tetrahydrodipicolinate in the cytosol. 2,3,4,5-tetrahydrodipicolinate:NAD+ 4-oxidoreductase (EC 1.17.1.8), encoded by PR2_S17_assembly.RAST.CDS.2867 or PR2_S17_assembly.RAST.CDS.2867_mRNA.
- L-2-Amino-6-oxopimelate → H2O + H+ + tetrahydrodipicolinate in the cytosol. rxn03012 (EC 3.5.99.-), encoded by unknown gene.
- H2O + Succinyl-CoA + tetrahydrodipicolinate → CoA + N-Succinyl-L-2-amino-6-oxopimelate in the cytosol. Succinyl CoA 2 3 4 5 tetrahydropyridine 2 6 dicarboxylate N succinyltransferase (EC 2.3.1.117), encoded by PR2_S17_assembly.RAST.CDS.3293 or PR2_S17_assembly.RAST.CDS.3293_mRNA.
- NADP + tetrahydrodipicolinate ⇌ NADPH + H+ + Dihydrodipicolinate in the cytosol. 2,3,4,5-Tetrahydrodipicolinate:NADP+ oxidoreductase (EC 1.3.1.26), encoded by PR2_S17_assembly.RAST.CDS.2867 or PR2_S17_assembly.RAST.CDS.2867_mRNA.

Genes: PR2_S17_assembly.RAST.CDS.1228, PR2_S17_assembly.RAST.CDS.1228_mRNA, PR2_S17_assembly.RAST.CDS.4173, PR2_S17_assembly.RAST.CDS.4173_mRNA, PR2_S17_assembly.RAST.CDS.5187, PR2_S17_assembly.RAST.CDS.5187_mRNA, PR2_S17_assembly.RAST.CDS.1229, PR2_S17_assembly.RAST.CDS.1229_mRNA, PR2_S17_assembly.RAST.CDS.3298, PR2_S17_assembly.RAST.CDS.5188, PR2_S17_assembly.RAST.CDS.5188_mRNA, PR2_S17_assembly.RAST.CDS.3293, PR2_S17_assembly.RAST.CDS.3293_mRNA, PR2_S17_assembly.RAST.CDS.2867, PR2_S17_assembly.RAST.CDS.2867_mRNA, PR2_S17_assembly.RAST.CDS.3288, PR2_S17_assembly.RAST.CDS.3288_mRNA, PR2_S17_assembly.RAST.CDS.4535, PR2_S17_assembly.RAST.CDS.4535_mRNA, PR2_S17_assembly.RAST.CDS.4591, PR2_S17_assembly.RAST.CDS.4591_mRNA